One subsystem of 1343.0 (lanl/friendlyNets), a genome-scale metabolic model of Streptococcus vestibularis: 12 reactions and 14 genes.
The model file names no subsystems; reactions are grouped by the subsystem or pathway that their identifiers have in BiGG, VMH, KEGG or MetaCyc, so a group may be only a fragment of its pathway.

- 2-Oxoglutarate + N-Acetylornithine ⇌ 2-Acetamido-5-oxopentanoate + L-Glutamate in the cytosol. N2-Acetyl-L-ornithine:2-oxoglutarate aminotransferase (EC 2.6.1.11), encoded by VED87099.1.
- ATP + L-Glutamate → L-Glutamyl 5-phosphate + ADP in the cytosol. ATP:L-glutamate 5-phosphotransferase (EC 2.7.2.11), encoded by VED89357.1.
- NADPH + H+ + L-Glutamyl 5-phosphate → L-Glutamate5-semialdehyde + NADP + Phosphate in the cytosol. L-glutamate-5-semialdehyde:NADP+ 5-oxidoreductase (phosphorylating) (EC 1.2.1.41), encoded by VED89356.1.
- L-Glutamate5-semialdehyde → H2O + H+ + 1-Pyrroline-5-carboxylate in the cytosol. L-glutamate 5-semialdehyde dehydratase (spontaneous), no gene assigned.
- NADP + L-Proline ⇌ 1-Pyrroline-5-carboxylate + NADPH + 2 H+ in the cytosol. L-Proline:NADP+ 5-oxidoreductase (EC 1.5.1.2), encoded by VED89624.1.
- NAD + L-Proline ⇌ NADH + 2 H+ + 1-Pyrroline-5-carboxylate in the cytosol. L-Proline:NAD+ 5-oxidoreductase (EC 1.5.1.2), encoded by VED89624.1.
- Acetyl-CoA + L-Glutamate → N-Acetyl-L-glutamate + CoA + H+ in the cytosol. Acetyl-CoA:L-glutamate N-acetyltransferase (EC 2.3.1.1), encoded by VED89309.1 or VED88527.1 or VED88151.1 or VED88195.1 or VED87005.1 or VED87095.1.
- N-Acetylornithine + L-Glutamate ⇌ Ornithine + N-Acetyl-L-glutamate in the cytosol. N2-Acetyl-L-ornithine:L-glutamate N-acetyltransferase (EC 2.3.1.35), encoded by VED87095.1.
- Ornithine + Carbamoylphosphate → Phosphate + H+ + Citrulline in the cytosol. Carbamoyl-phosphate:L-ornithine carbamoyltransferase (EC 2.1.3.3), encoded by VED87340.1.
- ATP + N-Acetyl-L-glutamate ⇌ n-acetylglutamyl-phosphate + ADP in the cytosol. ATP:N-acetyl-L-glutamate 5-phosphotransferase (EC 2.7.2.8), encoded by VED87097.1.
- NADPH + H+ + n-acetylglutamyl-phosphate → NADP + Phosphate + 2-Acetamido-5-oxopentanoate in the cytosol. N-acetyl-L-glutamate-5-semialdehyde:NADP+ 5-oxidoreductase (phosphrylating) (EC 1.2.1.38), encoded by VED87093.1.
- 4-Guanidinobutanamide + H2O → 4-Guanidinobutanoate + NH3 in the cytosol. 4-Guanidinobutanamide amidohydrolase (EC 3.5.1.4), encoded by VED87089.1.

Genes: VED89357.1, VED89309.1, VED88527.1, VED88151.1, VED88195.1, VED87005.1, VED87095.1, VED87099.1, VED87089.1, VED87097.1, VED89624.1, VED89356.1, VED87093.1, VED87340.1

Subsystem: Arginine and proline metabolism